One subsystem of AGORA2 Lachnoclostridium nov ERR1022388, a genome-scale metabolic model of Lachnoclostridium nov ERR1022388, version 2.01: 4 reactions and 3 genes.
Reactions are grouped by the subsystem they have in other AGORA2 strains.

1. L,L-diaminopimelate aminotransferase, EC 2.6.1.83
   LL-2,6-Diaminoheptanedioate + 2-Oxoglutarate <=> L-glutamate + H2O + H+ + 2,3,4,5-Tetrahydrodipicolinate  (cytoplasm)
   Genes: ERR1022388.contigs.RAST.CDS.590
   MetaNetX MNXR33992

2. diaminopimelate epimerase, EC 5.1.1.7
   LL-2,6-Diaminoheptanedioate <=> meso-2,6-Diaminoheptanedioate  (cytoplasm)
   Genes: ERR1022388.contigs.RAST.CDS.589
   MetaNetX MNXR1432

3. diaminopimelate decarboxylase, EC 4.1.1.20
   meso-2,6-Diaminoheptanedioate + H+ => CO2 + L-lysine  (cytoplasm)
   Genes: ERR1022388.contigs.RAST.CDS.2235
   MetaNetX MNXR1430

4. L-2-Amino-6-oxopimelate conversion to 2,3,4,5-Tetrahydrodipicolinate (spontaneous)
   L-2-Amino-6-oxopimelate => H2O + H+ + 2,3,4,5-Tetrahydrodipicolinate  (cytoplasm)
   MetaNetX MNXR15641

Genes: ERR1022388.contigs.RAST.CDS.590, ERR1022388.contigs.RAST.CDS.2235, ERR1022388.contigs.RAST.CDS.589

Subsystem: Lysine metabolism